BiGGr 2763104_3: Tyrosine, Tryptophan, and Phenylalanine Metabolism
Organism: Escherichia coli O150:H6 (genome 2763104.3)
24 reactions and 25 genes.
The model file names no subsystems; reactions are grouped by the subsystem or pathway that their identifiers have in BiGG, VMH, KEGG or MetaCyc, so a group may be only a fragment of its pathway.

1. 3-deoxy-D-arabino-heptulosonate 7-phosphate synthetase, EC 2.5.1.54
   D-erythrose 4-phosphate(2-) + H2O + phosphonatoenolpyruvate → 7-phospho-2-dehydro-3-deoxy-D-arabino-heptonate + phosphate  (cytosol)
   Genes: EIHJDBNP_04697 or EIHJDBNP_02792 or EIHJDBNP_03807 or EIHJDBNP_03068

2. 3-dehydroquinate synthase, EC 4.2.3.4
   7-phospho-2-dehydro-3-deoxy-D-arabino-heptonate → 3-dehydroquinate + phosphate  (cytosol)
   Genes: EIHJDBNP_00938

3. 3-dehydroquinate dehydratase, irreversible, EC 4.2.1.10
   3-dehydroquinate → 3-dehydroshikimate + H2O  (cytosol)
   Genes: EIHJDBNP_03795

4. shikimate dehydrogenase, EC 1.1.1.25, 1.1.1.282
   3-dehydroshikimate + hydron + NADPH(4-) ⇌ NADP(3-) + shikimate  (cytosol)
   Genes: EIHJDBNP_00833 or EIHJDBNP_03794

5. Quinate dehydrogenase (NADP)
   NADP(3-) + (-)-quinic acid → 3-dehydroquinate + 2 hydron + NADPH(4-)  (cytosol)
   Genes: EIHJDBNP_03794

6. indole-3-glycerol-phosphate synthase, EC 4.1.1.48
   1-(2-carboxylatophenylamino)-1-deoxy-D-ribulose 5-phosphate(3-) + hydron → (1S,2R)-1-C-(indol-3-yl)glycerol 3-phosphate(2-) + CO2 + H2O  (cytosol)
   Genes: EIHJDBNP_03411

7. tryptophan synthase (indoleglycerol phosphate), EC 4.1.2.8, 4.2.1.20
   (1S,2R)-1-C-(indol-3-yl)glycerol 3-phosphate(2-) → glyceraldehyde 3-phosphate(2-) + 3H-indole  (cytosol)
   Genes: EIHJDBNP_03409 and EIHJDBNP_03410

8. Tryptophanase (L-tryptophan), EC 4.1.99.1
   H2O + L-tryptophan zwitterion ⇌ 3H-indole + ammonium + pyruvate  (cytosol)
   Genes: EIHJDBNP_01304

9. tryptophan synthase (indole), EC 4.2.1.122, 4.2.1.20
   3H-indole + L-serine → H2O + L-tryptophan zwitterion  (cytosol)
   Genes: EIHJDBNP_03409 and EIHJDBNP_03410

10. tryptophan synthase (indoleglycerol phosphate), EC 4.2.1.20
   (1S,2R)-1-C-(indol-3-yl)glycerol 3-phosphate(2-) + L-serine → glyceraldehyde 3-phosphate(2-) + H2O + L-tryptophan zwitterion  (cytosol)
   Genes: EIHJDBNP_03409 and EIHJDBNP_03410

11. prephenate dehydratase, EC 4.2.1.51, 4.2.1.91
   hydron + prephenate(2-) → CO2 + H2O + keto-phenylpyruvate  (cytosol)
   Genes: EIHJDBNP_04695

12. phenylalanine transaminase, EC 2.6.1.1, 2.6.1.5, 2.6.1.57
   2-oxoglutarate(2-) + L-phenylalanine zwitterion ⇌ L-glutamate(1-) + keto-phenylpyruvate  (cytosol)
   Genes: EIHJDBNP_01678 or EIHJDBNP_02964 or EIHJDBNP_01363

13. tyrosine transaminase, EC 2.6.1.1, 2.6.1.5, 2.6.1.57
   2-oxoglutarate(2-) + L-tyrosine ⇌ 3-(4-hydroxyphenyl)pyruvate + L-glutamate(1-)  (cytosol)
   Genes: EIHJDBNP_01678 or EIHJDBNP_02964 or EIHJDBNP_01363

14. shikimate kinase, EC 2.7.1.71
   ATP(4-) + shikimate → ADP(3-) + hydron + 3-phosphonatoshikimate(3-)  (cytosol)
   Genes: EIHJDBNP_00939 or EIHJDBNP_02480

15. 3-phosphoshikimate 1-carboxyvinyltransferase, EC 2.5.1.19
   phosphonatoenolpyruvate + 3-phosphonatoshikimate(3-) ⇌ 5-O-(1-carboxylatovinyl)-3-phosphonatoshikimate + phosphate  (cytosol)
   Genes: EIHJDBNP_02944

16. chorismate synthase, EC 4.2.3.5
   5-O-(1-carboxylatovinyl)-3-phosphonatoshikimate → chorismate(2-) + phosphate  (cytosol)
   Genes: EIHJDBNP_04462

17. anthranilate synthase, EC 4.1.3.27
   chorismate(2-) + L-glutamine → anthranilate + L-glutamate(1-) + hydron + pyruvate  (cytosol)
   Genes: EIHJDBNP_03412 and EIHJDBNP_03413

18. anthranilate phosphoribosyltransferase, EC 2.4.2.18
   anthranilate + 5-O-phosphonato-alpha-D-ribofuranosyl diphosphate(5-) → diphosphate(3-) + N-(5-phosphonato-beta-D-ribosyl)anthranilate  (cytosol)
   Genes: EIHJDBNP_03412

19. phosphoribosylanthranilate isomerase (irreversible), EC 5.3.1.24
   N-(5-phosphonato-beta-D-ribosyl)anthranilate → 1-(2-carboxylatophenylamino)-1-deoxy-D-ribulose 5-phosphate(3-)  (cytosol)
   Genes: EIHJDBNP_03411

20. acetyl-CoA:anthranilate acetyltransferase
   acetyl-CoA(4-) + anthranilate → N-acetylanthranilate + coenzyme A(4-)  (cytosol)
   Genes: EIHJDBNP_03554

21. chorismate mutase, EC 5.4.99.5
   chorismate(2-) → prephenate(2-)  (cytosol)
   Genes: EIHJDBNP_04695 or EIHJDBNP_04696

22. prephenate dehydrogenase, EC 1.3.1.12
   NAD(1-) + prephenate(2-) → 3-(4-hydroxyphenyl)pyruvate + CO2 + NADH(2-)  (cytosol)
   Genes: EIHJDBNP_04696

23. phospho-L-tyrosine phosphatase (periplasmic)
   H2O + O(4)-phosphonatotyrosine(2-) → phosphate + L-tyrosine  (periplasm)
   Genes: EIHJDBNP_01688

24. Quinate dehydrogenase, EC 1.1.1.24, 1.1.1.282
   NAD(1-) + (-)-quinic acid → 3-dehydroquinate + 2 hydron + NADH(2-)  (cytosol)
   Genes: EIHJDBNP_03794